Glycerophospholipid metabolism in an organism or community that the file does not name
Subsystem of G2M07 (sirno/niche_expansion_data), a genome-scale metabolic model of an organism or community that the file does not name. It holds 152 reactions and 20 genes.
The model file names no subsystems; reactions are grouped by the subsystem or pathway that their identifiers have in BiGG, VMH, KEGG or MetaCyc, so a group may be only a fragment of its pathway.

reaction | equation | compartment | EC | gene rule | PMID
ACPPAT120: Acyl-(acyl carrier protein):phosphate acyltransferase (C12:0) | Dodecanoyl-ACP (n-C12:0ACP) + H+ + Phosphate -> Acyl carrier protein + Dodecanoly-phosphate (n-C12:0) | cytosol | - | SEED_fig_6666666_304741_peg_2334 or SEED_fig_6666666_304741_peg_2337 or (SEED_fig_6666666_304741_peg_2334 and SEED_fig_6666666_304741_peg_2337) | -
APH120: Acylphosphatase (C12:0) | Dodecanoly-phosphate (n-C12:0) + H2O -> Dodecanoate (n-C12:0) + 2 H+ + Phosphate | cytosol | - | SEED_fig_6666666_304741_peg_546 | -
2AGPEAT120: 2-acyl-glycerophospho-ethanolamine acyltransferase (n-C12:0) | 2-Acyl-sn-glycero-3-phosphoethanolamine (n-C12:0) + ATP + Dodecanoate (n-C12:0) -> AMP + Phosphatidylethanolamine (didodecanoyl, n-C12:0) + Diphosphate | cytosol | - | SEED_fig_6666666_304741_peg_1908 or SEED_fig_6666666_304741_peg_3203 | -
2AGPGAT120: 2-acyl-glycerophospho-glycerol acyltransferase (n-C12:0) | 2-Acyl-sn-glycero-3-phosphoglycerol (n-C12:0) + ATP + Dodecanoate (n-C12:0) -> AMP + Phosphatidylglycerol (didodecanoyl, n-C12:0) + Diphosphate | cytosol | - | SEED_fig_6666666_304741_peg_1908 or SEED_fig_6666666_304741_peg_3203 | -
ACPPAT140: Acyl-(acyl carrier protein):phosphate acyltransferase (C14:0) | H+ + Myristoyl-ACP (n-C14:0ACP) + Phosphate -> Acyl carrier protein + Tetradecanoyl-phosphate (n-C14:0) | cytosol | - | SEED_fig_6666666_304741_peg_2334 or SEED_fig_6666666_304741_peg_2337 or (SEED_fig_6666666_304741_peg_2334 and SEED_fig_6666666_304741_peg_2337) | -
APH140: Acylphosphatase (C14:0) | H2O + Tetradecanoyl-phosphate (n-C14:0) -> 2 H+ + Phosphate + Tetradecanoate (n-C14:0) | cytosol | - | SEED_fig_6666666_304741_peg_546 | -
2AGPEAT140: 2-acyl-glycerophospho-ethanolamine acyltransferase (n-C14:0) | 2-Acyl-sn-glycero-3-phosphoethanolamine (n-C14:0) + ATP + Tetradecanoate (n-C14:0) -> AMP + Phosphatidylethanolamine (ditetradecanoyl, n-C14:0) + Diphosphate | cytosol | - | SEED_fig_6666666_304741_peg_1908 or SEED_fig_6666666_304741_peg_3203 | -
2AGPGAT140: 2-acyl-glycerophospho-glycerol acyltransferase (n-C14:0) | 2-Acyl-sn-glycero-3-phosphoglycerol (n-C14:0) + ATP + Tetradecanoate (n-C14:0) -> AMP + Phosphatidylglycerol (ditetradecanoyl, n-C14:0) + Diphosphate | cytosol | - | SEED_fig_6666666_304741_peg_1908 or SEED_fig_6666666_304741_peg_3203 | -
ACPPAT141: Acyl-(acyl carrier protein):phosphate acyltransferase (C14:1) | H+ + Phosphate + Cis-tetradec-7-enoyl-[acyl-carrier protein] (n-C14:1) -> Acyl carrier protein + Tetradecanoyl-phosphate (n-C14:1) | cytosol | - | SEED_fig_6666666_304741_peg_2334 or SEED_fig_6666666_304741_peg_2337 or (SEED_fig_6666666_304741_peg_2334 and SEED_fig_6666666_304741_peg_2337) | -
APH141: Acylphosphatase (C14:1) | H2O + Tetradecanoyl-phosphate (n-C14:1) -> 2 H+ + Phosphate + Tetradecenoate (n-C14:1) | cytosol | - | SEED_fig_6666666_304741_peg_546 | -
2AGPEAT141: 2-acyl-glycerophospho-ethanolamine acyltransferase (n-C14:1) | 2-Acyl-sn-glycero-3-phosphoethanolamine (n-C14:1) + ATP + Tetradecenoate (n-C14:1) -> AMP + Phosphatidylethanolamine (ditetradec-7-enoyl, n-C14:1) + Diphosphate | cytosol | - | SEED_fig_6666666_304741_peg_1908 or SEED_fig_6666666_304741_peg_3203 | -
2AGPGAT141: 2-acyl-glycerophospho-glycerol acyltransferase (n-C14:1) | 2-Acyl-sn-glycero-3-phosphoglycerol (n-C14:1) + ATP + Tetradecenoate (n-C14:1) -> AMP + Phosphatidylglycerol (ditetradec-7-enoyl, n-C14:1) + Diphosphate | cytosol | - | SEED_fig_6666666_304741_peg_1908 or SEED_fig_6666666_304741_peg_3203 | -
ACPPAT160: Acyl-(acyl carrier protein):phosphate acyltransferase (C16:0) | H+ + Palmitoyl-ACP (n-C16:0ACP) + Phosphate -> Acyl carrier protein + Hexadecanoyl-phosphate (n-C16:0) | cytosol | - | SEED_fig_6666666_304741_peg_2334 or SEED_fig_6666666_304741_peg_2337 or (SEED_fig_6666666_304741_peg_2334 and SEED_fig_6666666_304741_peg_2337) | -
APH160: Acylphosphatase (C16:0) | H2O + Hexadecanoyl-phosphate (n-C16:0) -> 2 H+ + Hexadecanoate (n-C16:0) + Phosphate | cytosol | - | SEED_fig_6666666_304741_peg_546 | -
2AGPEAT160: 2-acyl-glycerophospho-ethanolamine acyltransferase (n-C16:0) | 2-Acyl-sn-glycero-3-phosphoethanolamine (n-C16:0) + ATP + Hexadecanoate (n-C16:0) -> AMP + Phosphatidylethanolamine (dihexadecanoyl, n-C16:0) + Diphosphate | cytosol | 2.3.1.40 | SEED_fig_6666666_304741_peg_1908 or SEED_fig_6666666_304741_peg_3203 | -
2AGPGAT160: 2-acyl-glycerophospho-glycerol acyltransferase (n-C16:0) | 2-Acyl-sn-glycero-3-phosphoglycerol (n-C16:0) + ATP + Hexadecanoate (n-C16:0) -> AMP + Phosphatidylglycerol (dihexadecanoyl, n-C16:0) + Diphosphate | cytosol | - | SEED_fig_6666666_304741_peg_1908 or SEED_fig_6666666_304741_peg_3203 | -
ACPPAT161: Acyl-(acyl carrier protein):phosphate acyltransferase (C16:1) | H+ + Cis-hexadec-9-enoyl-[acyl-carrier protein] (n-C16:1) + Phosphate -> Acyl carrier protein + Hexadecanoyl-phosphate (n-C16:1) | cytosol | - | SEED_fig_6666666_304741_peg_2334 or SEED_fig_6666666_304741_peg_2337 or (SEED_fig_6666666_304741_peg_2334 and SEED_fig_6666666_304741_peg_2337) | -
APH161: Acylphosphatase (C16:1) | H2O + Hexadecanoyl-phosphate (n-C16:1) -> 2 H+ + Hexadecenoate (n-C16:1) + Phosphate | cytosol | - | SEED_fig_6666666_304741_peg_546 | -
2AGPEAT161: 2-acyl-glycerophospho-ethanolamine acyltransferase (n-C16:1) | 2-Acyl-sn-glycero-3-phosphoethanolamine (n-C16:1) + ATP + Hexadecenoate (n-C16:1) -> AMP + Phosphatidylethanolamine (dihexadec-9enoyl, n-C16:1) + Diphosphate | cytosol | - | SEED_fig_6666666_304741_peg_1908 or SEED_fig_6666666_304741_peg_3203 | -
2AGPGAT161: 2-acyl-glycerophospho-glycerol acyltransferase (n-C16:1) | 2-Acyl-sn-glycero-3-phosphoglycerol (n-C16:1) + ATP + Hexadecenoate (n-C16:1) -> AMP + Phosphatidylglycerol (dihexadec-9-enoyl, n-C16:1) + Diphosphate | cytosol | - | SEED_fig_6666666_304741_peg_1908 or SEED_fig_6666666_304741_peg_3203 | -
ACPPAT180: Acyl-(acyl carrier protein):phosphate acyltransferase (C18:0) | H+ + Octadecanoyl-ACP (n-C18:0ACP) + Phosphate -> Acyl carrier protein + Octadecanoyl-phosphate (n-C18:0) | cytosol | - | SEED_fig_6666666_304741_peg_2334 or SEED_fig_6666666_304741_peg_2337 or (SEED_fig_6666666_304741_peg_2334 and SEED_fig_6666666_304741_peg_2337) | -
APH180: Acylphosphatase (C18:0) | H2O + Octadecanoyl-phosphate (n-C18:0) -> 2 H+ + Octadecanoate (n-C18:0) + Phosphate | cytosol | - | SEED_fig_6666666_304741_peg_546 | -
2AGPEAT180: 2-acyl-glycerophospho-ethanolamine acyltransferase (n-C18:0) | 2-Acyl-sn-glycero-3-phosphoethanolamine (n-C18:0) + ATP + Octadecanoate (n-C18:0) -> AMP + Phosphatidylethanolamine (dioctadecanoyl, n-C18:0) + Diphosphate | cytosol | 2.3.1.40 | SEED_fig_6666666_304741_peg_1908 or SEED_fig_6666666_304741_peg_3203 | -
2AGPGAT180: 2-acyl-glycerophospho-glycerol acyltransferase (n-C18:0) | 2-Acyl-sn-glycero-3-phosphoglycerol (n-C18:0) + ATP + Octadecanoate (n-C18:0) -> AMP + Phosphatidylglycerol (dioctadecanoyl, n-C18:0) + Diphosphate | cytosol | - | SEED_fig_6666666_304741_peg_1908 or SEED_fig_6666666_304741_peg_3203 | -
ACPPAT181: Acyl-(acyl carrier protein):phosphate acyltransferase (C18:1) | H+ + Cis-octadec-11-enoyl-[acyl-carrier protein] (n-C18:1) + Phosphate -> Acyl carrier protein + Octadecanoyl-phosphate (n-C18:1) | cytosol | - | SEED_fig_6666666_304741_peg_2334 or SEED_fig_6666666_304741_peg_2337 or (SEED_fig_6666666_304741_peg_2334 and SEED_fig_6666666_304741_peg_2337) | -
APH181: Acylphosphatase (C18:1) | H2O + Octadecanoyl-phosphate (n-C18:1) -> 2 H+ + Octadecenoate (n-C18:1) + Phosphate | cytosol | - | SEED_fig_6666666_304741_peg_546 | -
2AGPEAT181: 2-acyl-glycerophospho-ethanolamine acyltransferase (n-C18:1) | 2-Acyl-sn-glycero-3-phosphoethanolamine (n-C18:1) + ATP + Octadecenoate (n-C18:1) -> AMP + Phosphatidylethanolamine (dioctadec-11-enoyl, n-C18:1) + Diphosphate | cytosol | - | SEED_fig_6666666_304741_peg_1908 or SEED_fig_6666666_304741_peg_3203 | -
2AGPGAT181: 2-acyl-glycerophospho-glycerol acyltransferase (n-C18:1) | 2-Acyl-sn-glycero-3-phosphoglycerol (n-C18:1) + ATP + Octadecenoate (n-C18:1) -> AMP + Phosphatidylglycerol (dioctadec-11-enoyl, n-C18:1) + Diphosphate | cytosol | - | SEED_fig_6666666_304741_peg_1908 or SEED_fig_6666666_304741_peg_3203 | -
DAGK160: Diacylglycerol kinase (n-C16:0) | 1,2-Diacyl-sn-glycerol (dihexadecanoyl, n-C16:0) + ATP -> ADP + H+ + 1,2-dihexadecanoyl-sn-glycerol 3-phosphate | cytosol | 2.7.1.107 | SEED_fig_6666666_304741_peg_1549 | -
DASYN160: CDP-diacylglycerol synthetase (n-C16:0) | CTP + H+ + 1,2-dihexadecanoyl-sn-glycerol 3-phosphate -> CDP-1,2-dihexadecanoylglycerol + Diphosphate | cytosol | 2.7.7.41 | SEED_fig_6666666_304741_peg_1583 | -
CDPPT160 | CDP-1,2-dihexadecanoylglycerol + Myo-Inositol -> CMP + H+ + Phosphatidyl 1D myo inositol | cytosol | - | - | -
PGSA160: Phosphatidylglycerol synthase (n-C16:0) | CDP-1,2-dihexadecanoylglycerol + Glycerol 3-phosphate -> CMP + H+ + Phosphatidylglycerophosphate (dihexadecanoyl, n-C16:0) | cytosol | 2.7.8.5 | SEED_fig_6666666_304741_peg_73 | -
PGPP160: Phosphatidylglycerol phosphate phosphatase (n-C16:0) | H2O + Phosphatidylglycerophosphate (dihexadecanoyl, n-C16:0) -> Phosphatidylglycerol (dihexadecanoyl, n-C16:0) + Phosphate | cytosol | 3.1.3.27 | SEED_fig_6666666_304741_peg_2730 | -
PSSA160: Phosphatidylserine syntase (n-C16:0) | CDP-1,2-dihexadecanoylglycerol + L-Serine -> CMP + H+ + Phosphatidylserine (dihexadecanoyl, n-C16:0) | cytosol | 2.7.8.8 | SEED_fig_6666666_304741_peg_215 | -
PSD160: Phosphatidylserine decarboxylase (n-C16:0) | H+ + Phosphatidylserine (dihexadecanoyl, n-C16:0) -> CO2 + Phosphatidylethanolamine (dihexadecanoyl, n-C16:0) | cytosol | 4.1.1.65 | SEED_fig_6666666_304741_peg_3200 | -
DAGK161: Diacylglycerol kinase (n-C16:1) | 1,2-Diacyl-sn-glycerol (dihexadec-9-enoyl, n-C16:1) + ATP -> ADP + H+ + 1,2-dihexadec-9-enoyl-sn-glycerol 3-phosphate | cytosol | - | SEED_fig_6666666_304741_peg_1549 | -
DASYN161: CDP-diacylglycerol synthetase (n-C16:1) | CTP + H+ + 1,2-dihexadec-9-enoyl-sn-glycerol 3-phosphate -> CDP-1,2-dihexadec-9-enoylglycerol + Diphosphate | cytosol | 2.7.7.41 | SEED_fig_6666666_304741_peg_1583 | -
PGSA161: Phosphatidylglycerol synthase (n-C16:1) | CDP-1,2-dihexadec-9-enoylglycerol + Glycerol 3-phosphate -> CMP + H+ + Phosphatidylglycerophosphate (dihexadec-9-enoyl, n-C16:1) | cytosol | 2.7.8.5 | SEED_fig_6666666_304741_peg_73 | -
PGPP161: Phosphatidylglycerol phosphate phosphatase (n-C16:1) | H2O + Phosphatidylglycerophosphate (dihexadec-9-enoyl, n-C16:1) -> Phosphatidylglycerol (dihexadec-9-enoyl, n-C16:1) + Phosphate | cytosol | 3.1.3.27 | SEED_fig_6666666_304741_peg_2730 | -
PSSA161: Phosphatidylserine syntase (n-C16:1) | CDP-1,2-dihexadec-9-enoylglycerol + L-Serine -> CMP + H+ + Phosphatidylserine (dihexadec-9-enoyl, n-C16:1) | cytosol | 2.7.8.8 | SEED_fig_6666666_304741_peg_215 | -
PSD161: Phosphatidylserine decarboxylase (n-C16:1) | H+ + Phosphatidylserine (dihexadec-9-enoyl, n-C16:1) -> CO2 + Phosphatidylethanolamine (dihexadec-9enoyl, n-C16:1) | cytosol | 4.1.1.65 | SEED_fig_6666666_304741_peg_3200 | -
GPDDA1: Glycerophosphodiester phosphodiesterase (Glycerophosphocholine) | Sn-Glycero-3-phosphocholine + H2O -> Choline + Glycerol 3-phosphate + H+ | cytosol | 3.1.4.46 | SEED_fig_6666666_304741_peg_279 or SEED_fig_6666666_304741_peg_927 | -
G3PAT120: Glycerol-3-phosphate acyltransferase (C12:0) | Dodecanoyl-ACP (n-C12:0ACP) + Glycerol 3-phosphate -> 1-dodecanoyl-sn-glycerol 3-phosphate + Acyl carrier protein | cytosol | 2.3.1.15 | SEED_fig_6666666_304741_peg_1531 or SEED_fig_6666666_304741_peg_2334 | -
AGPAT120: 1-tetradecanoyl-sn-glycerol 3-phosphate O-acyltransferase (n-C12:0) | 1-dodecanoyl-sn-glycerol 3-phosphate + Dodecanoyl-ACP (n-C12:0ACP) -> Acyl carrier protein + 1,2-didodecanoyl-sn-glycerol 3-phosphate | cytosol | 2.3.1.51 | SEED_fig_6666666_304741_peg_203 or SEED_fig_6666666_304741_peg_2537 | -
DASYN120: CDP-diacylglycerol synthetase (n-C12:0) | CTP + H+ + 1,2-didodecanoyl-sn-glycerol 3-phosphate -> CDP-1,2-didodecanoylglycerol + Diphosphate | cytosol | 2.7.7.41 | SEED_fig_6666666_304741_peg_1583 | -
PGSA120: Phosphatidylglycerol synthase (n-C12:0) | CDP-1,2-didodecanoylglycerol + Glycerol 3-phosphate -> CMP + H+ + Phosphatidylglycerophosphate (didodecanoyl, n-C12:0) | cytosol | 2.7.8.5 | SEED_fig_6666666_304741_peg_73 | -
PGPP120: Phosphatidylglycerol phosphate phosphatase (n-C14:0) | H2O + Phosphatidylglycerophosphate (didodecanoyl, n-C12:0) -> Phosphatidylglycerol (didodecanoyl, n-C12:0) + Phosphate | cytosol | 3.1.3.27 | SEED_fig_6666666_304741_peg_2730 | -
PSSA120: Phosphatidylserine syntase (n-C12:0) | CDP-1,2-didodecanoylglycerol + L-Serine -> CMP + H+ + Phosphatidylserine (didodecanoyl, n-C12:0) | cytosol | 2.7.8.8 | SEED_fig_6666666_304741_peg_215 | -
PSD120: Phosphatidylserine decarboxylase (n-C12:0) | H+ + Phosphatidylserine (didodecanoyl, n-C12:0) -> CO2 + Phosphatidylethanolamine (didodecanoyl, n-C12:0) | cytosol | 4.1.1.65 | SEED_fig_6666666_304741_peg_3200 | -
PAPA120: Phosphatidate phosphatase (n-C12:0) | H2O + 1,2-didodecanoyl-sn-glycerol 3-phosphate -> 1,2-Diacyl-sn-glycerol (didodecanoyl, n-C12:0) + Phosphate | cytosol | - | - | -
DAGK120: Diacylglycerol kinase (n-C12:0) | 1,2-Diacyl-sn-glycerol (didodecanoyl, n-C12:0) + ATP -> ADP + H+ + 1,2-didodecanoyl-sn-glycerol 3-phosphate | cytosol | - | SEED_fig_6666666_304741_peg_1549 | -
G3PAT140: Glycerol-3-phosphate acyltransferase (C14:0) | Glycerol 3-phosphate + Myristoyl-ACP (n-C14:0ACP) -> 1-tetradecanoyl-sn-glycerol 3-phosphate + Acyl carrier protein | cytosol | 2.3.1.15 | SEED_fig_6666666_304741_peg_2334 | -
AGPAT140: 1-tetradecanoyl-sn-glycerol 3-phosphate O-acyltransferase (n-C14:0) | 1-tetradecanoyl-sn-glycerol 3-phosphate + Myristoyl-ACP (n-C14:0ACP) -> Acyl carrier protein + 1,2-ditetradecanoyl-sn-glycerol 3-phosphate | cytosol | 2.3.1.51 | SEED_fig_6666666_304741_peg_203 or SEED_fig_6666666_304741_peg_2537 | -
DASYN140: CDP-diacylglycerol synthetase (n-C14:0) | CTP + H+ + 1,2-ditetradecanoyl-sn-glycerol 3-phosphate -> CDP-1,2-ditetradecanoylglycerol + Diphosphate | cytosol | 2.7.7.41 | SEED_fig_6666666_304741_peg_1583 | -
PGSA140: Phosphatidylglycerol synthase (n-C14:0) | CDP-1,2-ditetradecanoylglycerol + Glycerol 3-phosphate -> CMP + H+ + Phosphatidylglycerophosphate (ditetradecanoyl, n-C14:0) | cytosol | - | - | -
PGPP140: Phosphatidylglycerol phosphate phosphatase (n-C14:0) | H2O + Phosphatidylglycerophosphate (ditetradecanoyl, n-C14:0) -> Phosphatidylglycerol (ditetradecanoyl, n-C14:0) + Phosphate | cytosol | - | SEED_fig_6666666_304741_peg_2730 | -
PAPA140: Phosphatidate phosphatase (n-C14:0) | H2O + 1,2-ditetradecanoyl-sn-glycerol 3-phosphate -> 1,2-Diacyl-sn-glycerol (ditetradecanoyl, n-C14:0) + Phosphate | cytosol | - | - | -
DAGK140: Diacylglycerol kinase (n-C14:0) | 1,2-Diacyl-sn-glycerol (ditetradecanoyl, n-C14:0) + ATP -> ADP + H+ + 1,2-ditetradecanoyl-sn-glycerol 3-phosphate | cytosol | - | SEED_fig_6666666_304741_peg_1549 | -
G3PAT141: Glycerol-3-phosphate acyltransferase (C14:1) | Glycerol 3-phosphate + Cis-tetradec-7-enoyl-[acyl-carrier protein] (n-C14:1) -> 1-tetradec-7-enoyl-sn-glycerol 3-phosphate + Acyl carrier protein | cytosol | 2.3.1.15 | SEED_fig_6666666_304741_peg_2334 | -
AGPAT141: 1-tetradec-7-enoyl-sn-glycerol 3-phosphate O-acyltransferase (n-C14:1) | 1-tetradec-7-enoyl-sn-glycerol 3-phosphate + Cis-tetradec-7-enoyl-[acyl-carrier protein] (n-C14:1) -> Acyl carrier protein + 1,2-ditetradec-7-enoyl-sn-glycerol 3-phosphate | cytosol | 2.3.1.51 | SEED_fig_6666666_304741_peg_203 | -
DASYN141: CDP-diacylglycerol synthetase (n-C14:1) | CTP + H+ + 1,2-ditetradec-7-enoyl-sn-glycerol 3-phosphate -> CDP-1,2-ditetradec-7-enoylglycerol + Diphosphate | cytosol | 2.7.7.41 | SEED_fig_6666666_304741_peg_1583 | -
PGSA141: Phosphatidylglycerol synthase (n-C14:1) | CDP-1,2-ditetradec-7-enoylglycerol + Glycerol 3-phosphate -> CMP + H+ + Phosphatidylglycerophosphate (ditetradec-7-enoyl, n-C14:1) | cytosol | - | - | -
PGPP141: Phosphatidylglycerol phosphate phosphatase (n-C14:1) | H2O + Phosphatidylglycerophosphate (ditetradec-7-enoyl, n-C14:1) -> Phosphatidylglycerol (ditetradec-7-enoyl, n-C14:1) + Phosphate | cytosol | - | SEED_fig_6666666_304741_peg_2730 | -
PAPA141: Phosphatidate phosphatase (n-C14:1) | H2O + 1,2-ditetradec-7-enoyl-sn-glycerol 3-phosphate -> 1,2-Diacyl-sn-glycerol (ditetradec-7-enoyl, n-C14:1) + Phosphate | cytosol | - | - | -
DAGK141: Diacylglycerol kinase (n-C14:1) | 1,2-Diacyl-sn-glycerol (ditetradec-7-enoyl, n-C14:1) + ATP -> ADP + H+ + 1,2-ditetradec-7-enoyl-sn-glycerol 3-phosphate | cytosol | - | SEED_fig_6666666_304741_peg_1549 | -
G3PAT160: Glycerol-3-phosphate acyltransferase (C16:0) | Glycerol 3-phosphate + Palmitoyl-ACP (n-C16:0ACP) -> 1-hexadecanoyl-sn-glycerol 3-phosphate + Acyl carrier protein | cytosol | 2.3.1.15 | SEED_fig_6666666_304741_peg_1531 or SEED_fig_6666666_304741_peg_2334 or SEED_fig_6666666_304741_peg_376 | -
AGPAT160: 1-hexadecanoyl-sn-glycerol 3-phosphate O-acyltransferase (n-C16:0) | 1-hexadecanoyl-sn-glycerol 3-phosphate + Palmitoyl-ACP (n-C16:0ACP) -> Acyl carrier protein + 1,2-dihexadecanoyl-sn-glycerol 3-phosphate | cytosol | 2.3.1.51 | SEED_fig_6666666_304741_peg_203 or SEED_fig_6666666_304741_peg_2537 | -
G3PAT161: Glycerol-3-phosphate acyltransferase (C16:1) | Glycerol 3-phosphate + Cis-hexadec-9-enoyl-[acyl-carrier protein] (n-C16:1) -> 1-hexadec-9-enoyl-sn-glycerol 3-phosphate + Acyl carrier protein | cytosol | 2.3.1.15 | SEED_fig_6666666_304741_peg_1531 or SEED_fig_6666666_304741_peg_2334 or SEED_fig_6666666_304741_peg_376 | -
AGPAT161: 1-hexadec-7-enoyl-sn-glycerol 3-phosphate O-acyltransferase (n-C16:1) | 1-hexadec-9-enoyl-sn-glycerol 3-phosphate + Cis-hexadec-9-enoyl-[acyl-carrier protein] (n-C16:1) -> Acyl carrier protein + 1,2-dihexadec-9-enoyl-sn-glycerol 3-phosphate | cytosol | 2.3.1.51 | SEED_fig_6666666_304741_peg_203 or SEED_fig_6666666_304741_peg_2537 | -
G3PAT180: Glycerol-3-phosphate acyltransferase (C18:0) | Glycerol 3-phosphate + Octadecanoyl-ACP (n-C18:0ACP) -> 1-octadecanoyl-sn-glycerol 3-phosphate + Acyl carrier protein | cytosol | 2.3.1.15 | SEED_fig_6666666_304741_peg_1531 or SEED_fig_6666666_304741_peg_2334 or SEED_fig_6666666_304741_peg_376 | -
AGPAT180: 1-octadecanoyl-sn-glycerol 3-phosphate O-acyltransferase (n-C18:0) | 1-octadecanoyl-sn-glycerol 3-phosphate + Octadecanoyl-ACP (n-C18:0ACP) -> Acyl carrier protein + 1,2-dioctadecanoyl-sn-glycerol 3-phosphate | cytosol | 2.3.1.51 | SEED_fig_6666666_304741_peg_203 or SEED_fig_6666666_304741_peg_2537 | -
DASYN180: CDP-diacylglycerol synthetase (n-C18:0) | CTP + H+ + 1,2-dioctadecanoyl-sn-glycerol 3-phosphate -> CDP-1,2-dioctadecanoylglycerol + Diphosphate | cytosol | 2.7.7.41 | SEED_fig_6666666_304741_peg_1583 | -
PGSA180: Phosphatidylglycerol synthase (n-C18:0) | CDP-1,2-dioctadecanoylglycerol + Glycerol 3-phosphate -> CMP + H+ + Phosphatidylglycerophosphate (dioctadecanoyl, n-C18:0) | cytosol | 2.7.8.5 | SEED_fig_6666666_304741_peg_73 | -
PGPP180: Phosphatidylglycerol phosphate phosphatase (n-C18:0) | H2O + Phosphatidylglycerophosphate (dioctadecanoyl, n-C18:0) -> Phosphatidylglycerol (dioctadecanoyl, n-C18:0) + Phosphate | cytosol | 3.1.3.27 | SEED_fig_6666666_304741_peg_2730 | -
PSSA180: Phosphatidylserine syntase (n-C18:0) | CDP-1,2-dioctadecanoylglycerol + L-Serine -> CMP + H+ + Phosphatidylserine (dioctadecanoyl, n-C18:0) | cytosol | 2.7.8.8 | SEED_fig_6666666_304741_peg_215 | -
PSD180: Phosphatidylserine decarboxylase (n-C18:0) | H+ + Phosphatidylserine (dioctadecanoyl, n-C18:0) -> CO2 + Phosphatidylethanolamine (dioctadecanoyl, n-C18:0) | cytosol | 4.1.1.65 | SEED_fig_6666666_304741_peg_3200 | -
PAPA180: Phosphatidate phosphatase (n-C18:0) | H2O + 1,2-dioctadecanoyl-sn-glycerol 3-phosphate -> 1,2-Diacyl-sn-glycerol (dioctadecanoyl, n-C18:0) + Phosphate | cytosol | - | - | -
DAGK180: Diacylglycerol kinase (n-C18:0) | 1,2-Diacyl-sn-glycerol (dioctadecanoyl, n-C18:0) + ATP -> ADP + H+ + 1,2-dioctadecanoyl-sn-glycerol 3-phosphate | cytosol | - | SEED_fig_6666666_304741_peg_1549 | -
G3PAT181: Glycerol-3-phosphate acyltransferase (C18:1) | Glycerol 3-phosphate + Cis-octadec-11-enoyl-[acyl-carrier protein] (n-C18:1) -> 1-octadec-11-enoyl-sn-glycerol 3-phosphate + Acyl carrier protein | cytosol | 2.3.1.15 | SEED_fig_6666666_304741_peg_1531 or SEED_fig_6666666_304741_peg_2334 or SEED_fig_6666666_304741_peg_376 | -
AGPAT181: 1-octadec-7-enoyl-sn-glycerol 3-phosphate O-acyltransferase (n-C18:1) | 1-octadec-11-enoyl-sn-glycerol 3-phosphate + Cis-octadec-11-enoyl-[acyl-carrier protein] (n-C18:1) -> Acyl carrier protein + 1,2-dioctadec-11-enoyl-sn-glycerol 3-phosphate | cytosol | 2.3.1.51 | SEED_fig_6666666_304741_peg_203 or SEED_fig_6666666_304741_peg_2537 | -
DASYN181: CDP-diacylglycerol synthetase (n-C18:1) | CTP + H+ + 1,2-dioctadec-11-enoyl-sn-glycerol 3-phosphate -> CDP-1,2-dioctadec-11-enoylglycerol + Diphosphate | cytosol | 2.7.7.41 | SEED_fig_6666666_304741_peg_1583 | -
PGSA181: Phosphatidylglycerol synthase (n-C18:1) | CDP-1,2-dioctadec-11-enoylglycerol + Glycerol 3-phosphate -> CMP + H+ + Phosphatidylglycerophosphate (dioctadec-11-enoyl, n-C18:1) | cytosol | 2.7.8.5 | SEED_fig_6666666_304741_peg_73 | -
PGPP181: Phosphatidylglycerol phosphate phosphatase (n-C18:1) | H2O + Phosphatidylglycerophosphate (dioctadec-11-enoyl, n-C18:1) -> Phosphatidylglycerol (dioctadec-11-enoyl, n-C18:1) + Phosphate | cytosol | 3.1.3.27 | SEED_fig_6666666_304741_peg_2730 | -
PSSA181: Phosphatidylserine syntase (n-C18:1) | CDP-1,2-dioctadec-11-enoylglycerol + L-Serine -> CMP + H+ + Phosphatidylserine (dioctadec-11-enoyl, n-C18:1) | cytosol | 2.7.8.8 | SEED_fig_6666666_304741_peg_215 | -
PSD181: Phosphatidylserine decarboxylase (n-C18:1) | H+ + Phosphatidylserine (dioctadec-11-enoyl, n-C18:1) -> CO2 + Phosphatidylethanolamine (dioctadec-11-enoyl, n-C18:1) | cytosol | 4.1.1.65 | SEED_fig_6666666_304741_peg_3200 | -
PAPA181: Phosphatidate phosphatase (n-C18:1) | H2O + 1,2-dioctadec-11-enoyl-sn-glycerol 3-phosphate -> 1,2-Diacyl-sn-glycerol (dioctadec-11-enoyl, n-C18:1) + Phosphate | cytosol | - | - | -
DAGK181: Diacylglycerol kinase (n-C18:1) | 1,2-Diacyl-sn-glycerol (dioctadec-11-enoyl, n-C18:1) + ATP -> ADP + H+ + 1,2-dioctadec-11-enoyl-sn-glycerol 3-phosphate | cytosol | - | SEED_fig_6666666_304741_peg_1549 | -
GPDDA2: Glycerophosphodiester phosphodiesterase (Glycerophosphoethanolamine) | Sn-Glycero-3-phosphoethanolamine + H2O -> Ethanolamine + Glycerol 3-phosphate + H+ | cytosol | 3.1.4.46 | SEED_fig_6666666_304741_peg_279 or SEED_fig_6666666_304741_peg_2890 or SEED_fig_6666666_304741_peg_927 | -
GPDDA3: Glycerophosphodiester phosphodiesterase (Glycerophosphoserine) | Glycerophosphoserine + H2O -> Glycerol 3-phosphate + H+ + L-Serine | cytosol | 3.1.4.46 | SEED_fig_6666666_304741_peg_279 or SEED_fig_6666666_304741_peg_927 | -
GPDDA4: Glycerophosphodiester phosphodiesterase (Glycerophosphoglycerol) | Glycerophosphoglycerol + H2O -> Glycerol + Glycerol 3-phosphate + H+ | cytosol | 3.1.4.46 | SEED_fig_6666666_304741_peg_279 or SEED_fig_6666666_304741_peg_927 | -
GPDDA5: Glycerophosphodiester phosphodiesterase (Glycerophosphoinositol) | Sn-Glycero-3-phospho-1-inositol + H2O -> Glycerol 3-phosphate + H+ + Myo-Inositol | cytosol | 3.1.4.44 | SEED_fig_6666666_304741_peg_279 or SEED_fig_6666666_304741_peg_927 | -
PGPP120pp: Phosphatidylglycerol phosphate phosphatase (periplasm, n-C14:0) | H2O + Phosphatidylglycerophosphate (didodecanoyl, n-C12:0) -> Phosphatidylglycerol (didodecanoyl, n-C12:0) + Phosphate | periplasm | 3.1.3.27 | SEED_fig_6666666_304741_peg_2730 | -
CLPNS120pp: Cardiolipin synthase (periplasmic, n-C12:0) | 2 Phosphatidylglycerol (didodecanoyl, n-C12:0) <-> Cardiolipin (tetradodecanoyl, n-C12:0) + Glycerol | periplasm | - | SEED_fig_6666666_304741_peg_749 | -
CLPNH120pp: Cardiolipin hydrolase (periplasm, n-C12:0) | Cardiolipin (tetradodecanoyl, n-C12:0) + H2O -> H+ + 1,2-didodecanoyl-sn-glycerol 3-phosphate + Phosphatidylglycerol (didodecanoyl, n-C12:0) | periplasm | - | - | -
PLIPA2A120pp: Phospholipase A2 (phosphatidate, n-C12:0) (periplasm) | H2O + 1,2-didodecanoyl-sn-glycerol 3-phosphate -> 1-dodecanoyl-sn-glycerol 3-phosphate + Dodecanoate (n-C12:0) + H+ | periplasm | 3.1.1.4 | - | -
LPLIPAL1A120pp: Lysophospholipase L1 (2-acylglycerophosphotidate, n-C12:0) (periplasm) | 1-dodecanoyl-sn-glycerol 3-phosphate + H2O -> Dodecanoate (n-C12:0) + Glycerol 3-phosphate + H+ | periplasm | 3.1.1.5 | SEED_fig_6666666_304741_peg_3220 | -
PLIPA1G120pp: Phospholipase A1 (phosphatidylglycerol, n-C12:0) (periplasm) | H2O + Phosphatidylglycerol (didodecanoyl, n-C12:0) -> 2-Acyl-sn-glycero-3-phosphoglycerol (n-C12:0) + Dodecanoate (n-C12:0) + H+ | periplasm | - | - | -
PLIPA2G120pp: Phospholipase A2 (phosphatidylglycerol, n-C12:0) (periplasm) | H2O + Phosphatidylglycerol (didodecanoyl, n-C12:0) -> 1-Acyl-sn-glycero-3-phosphoglycerol (n-C12:0) + Dodecanoate (n-C12:0) + H+ | periplasm | - | - | -
LPLIPAL1G120pp: Lysophospholipase L1 (2-acylglycerophosphoglycerol, n-C12:0) (periplasm) | 1-Acyl-sn-glycero-3-phosphoglycerol (n-C12:0) + H2O -> Dodecanoate (n-C12:0) + Glycerophosphoglycerol + H+ | periplasm | - | SEED_fig_6666666_304741_peg_3220 | -
CLPNS140pp: Cardiolipin synthase (periplasmic, n-C14:0) | 2 Phosphatidylglycerol (ditetradecanoyl, n-C14:0) <-> Cardiolipin (tetratetradecanoyl, n-C14:0) + Glycerol | periplasm | - | SEED_fig_6666666_304741_peg_749 | -
CLPNH140pp: Cardiolipin hydrolase (periplasm, n-C14:0) | Cardiolipin (tetratetradecanoyl, n-C14:0) + H2O -> H+ + 1,2-ditetradecanoyl-sn-glycerol 3-phosphate + Phosphatidylglycerol (ditetradecanoyl, n-C14:0) | periplasm | - | - | -
PLIPA2A140pp: Phospholipase A2 (phosphatidate, n-C14:0) (periplasm) | H2O + 1,2-ditetradecanoyl-sn-glycerol 3-phosphate -> 1-tetradecanoyl-sn-glycerol 3-phosphate + H+ + Tetradecanoate (n-C14:0) | periplasm | 3.1.1.4 | - | -
LPLIPAL1A140pp: Lysophospholipase L1 (2-acylglycerophosphotidate, n-C14:0) (periplasm) | 1-tetradecanoyl-sn-glycerol 3-phosphate + H2O -> Glycerol 3-phosphate + H+ + Tetradecanoate (n-C14:0) | periplasm | 3.1.1.5 | SEED_fig_6666666_304741_peg_3220 | -
PLIPA1G140pp: Phospholipase A1 (phosphatidylglycerol, n-C14:0) (periplasm) | H2O + Phosphatidylglycerol (ditetradecanoyl, n-C14:0) -> 2-Acyl-sn-glycero-3-phosphoglycerol (n-C14:0) + H+ + Tetradecanoate (n-C14:0) | periplasm | - | - | -
CLPNS141pp: Cardiolipin synthase (periplasmic, n-C14:1) | 2 Phosphatidylglycerol (ditetradec-7-enoyl, n-C14:1) <-> Cardiolipin (tetratetradec-7-enoyl, n-C14:1) + Glycerol | periplasm | - | SEED_fig_6666666_304741_peg_749 | -
CLPNH141pp: Cardiolipin hydrolase (periplasm, n-C14:1) | Cardiolipin (tetratetradec-7-enoyl, n-C14:1) + H2O -> H+ + 1,2-ditetradec-7-enoyl-sn-glycerol 3-phosphate + Phosphatidylglycerol (ditetradec-7-enoyl, n-C14:1) | periplasm | - | - | -
PLIPA2A141pp: Phospholipase A2 (phosphatidate, n-C14:1) (periplasm) | H2O + 1,2-ditetradec-7-enoyl-sn-glycerol 3-phosphate -> 1-tetradec-7-enoyl-sn-glycerol 3-phosphate + H+ + Tetradecenoate (n-C14:1) | periplasm | 3.1.1.4 | - | -
LPLIPAL1A141pp: Lysophospholipase L1 (2-acylglycerophosphotidate, n-C14:1) (periplasm) | 1-tetradec-7-enoyl-sn-glycerol 3-phosphate + H2O -> Glycerol 3-phosphate + H+ + Tetradecenoate (n-C14:1) | periplasm | 3.1.1.5 | SEED_fig_6666666_304741_peg_3220 | -
PLIPA1G141pp: Phospholipase A1 (phosphatidylglycerol, n-C14:1) (periplasm) | H2O + Phosphatidylglycerol (ditetradec-7-enoyl, n-C14:1) -> 2-Acyl-sn-glycero-3-phosphoglycerol (n-C14:1) + H+ + Tetradecenoate (n-C14:1) | periplasm | - | - | -
CLPNS160pp: Cardiolipin synthase (periplasmic, n-C16:0) | 2 Phosphatidylglycerol (dihexadecanoyl, n-C16:0) <-> Cardiolipin (tetrahexadecanoyl, n-C16:0) + Glycerol | periplasm | - | SEED_fig_6666666_304741_peg_749 | -
CLPNH160pp: Cardiolipin hydrolase (periplasm, n-C16:0) | Cardiolipin (tetrahexadecanoyl, n-C16:0) + H2O -> H+ + 1,2-dihexadecanoyl-sn-glycerol 3-phosphate + Phosphatidylglycerol (dihexadecanoyl, n-C16:0) | periplasm | - | - | -
PLIPA2A160pp: Phospholipase A2 (phosphatidate, n-C16:0) (periplasm) | H2O + 1,2-dihexadecanoyl-sn-glycerol 3-phosphate -> 1-hexadecanoyl-sn-glycerol 3-phosphate + H+ + Hexadecanoate (n-C16:0) | periplasm | 3.1.1.4 | - | -
LPLIPAL1A160pp: Lysophospholipase L1 (2-acylglycerophosphotidate, n-C16:0) (periplasm) | 1-hexadecanoyl-sn-glycerol 3-phosphate + H2O -> Glycerol 3-phosphate + H+ + Hexadecanoate (n-C16:0) | periplasm | 3.1.1.5 | SEED_fig_6666666_304741_peg_3220 | -
PLIPA1G160pp: Phospholipase A1 (phosphatidylglycerol, n-C16:0) (periplasm) | H2O + Phosphatidylglycerol (dihexadecanoyl, n-C16:0) -> 2-Acyl-sn-glycero-3-phosphoglycerol (n-C16:0) + H+ + Hexadecanoate (n-C16:0) | periplasm | - | - | -
PLIPA2G160pp: Phospholipase A2 (phosphatidylglycerol, n-C16:0) (periplasm) | H2O + Phosphatidylglycerol (dihexadecanoyl, n-C16:0) -> 1-Acyl-sn-glycero-3-phosphoglycerol (n-C16:0) + H+ + Hexadecanoate (n-C16:0) | periplasm | - | - | -
LPLIPAL1G160pp: Lysophospholipase L1 (2-acylglycerophosphoglycerol, n-C16:0) (periplasm) | 1-Acyl-sn-glycero-3-phosphoglycerol (n-C16:0) + H2O -> Glycerophosphoglycerol + H+ + Hexadecanoate (n-C16:0) | periplasm | - | SEED_fig_6666666_304741_peg_3220 | -
CLPNS161pp: Cardiolipin synthase (periplasmic, n-C16:1) | 2 Phosphatidylglycerol (dihexadec-9-enoyl, n-C16:1) <-> Cardiolipin (tetrahexadec-9-enoyl, n-C16:1) + Glycerol | periplasm | - | SEED_fig_6666666_304741_peg_749 | -
CLPNH161pp: Cardiolipin hydrolase (periplasm, n-C16:1) | Cardiolipin (tetrahexadec-9-enoyl, n-C16:1) + H2O -> H+ + 1,2-dihexadec-9-enoyl-sn-glycerol 3-phosphate + Phosphatidylglycerol (dihexadec-9-enoyl, n-C16:1) | periplasm | - | - | -
PLIPA2A161pp: Phospholipase A2 (phosphatidate, n-C16:1) (periplasm) | H2O + 1,2-dihexadec-9-enoyl-sn-glycerol 3-phosphate -> 1-hexadec-9-enoyl-sn-glycerol 3-phosphate + H+ + Hexadecenoate (n-C16:1) | periplasm | - | - | -
LPLIPAL1A161pp: Lysophospholipase L1 (2-acylglycerophosphotidate, n-C16:1) (periplasm) | 1-hexadec-9-enoyl-sn-glycerol 3-phosphate + H2O -> Glycerol 3-phosphate + H+ + Hexadecenoate (n-C16:1) | periplasm | - | SEED_fig_6666666_304741_peg_3220 | -
PLIPA1G161pp: Phospholipase A1 (phosphatidylglycerol, n-C16:1) (periplasm) | H2O + Phosphatidylglycerol (dihexadec-9-enoyl, n-C16:1) -> 2-Acyl-sn-glycero-3-phosphoglycerol (n-C16:1) + H+ + Hexadecenoate (n-C16:1) | periplasm | - | - | -
CLPNS180pp: Cardiolipin synthase (periplasmic, n-C18:0) | 2 Phosphatidylglycerol (dioctadecanoyl, n-C18:0) <-> Cardiolipin (tetraoctadecanoyl, n-C18:0) + Glycerol | periplasm | - | SEED_fig_6666666_304741_peg_749 | -
CLPNH180pp: Cardiolipin hydrolase (periplasm, n-C18:0) | Cardiolipin (tetraoctadecanoyl, n-C18:0) + H2O -> H+ + 1,2-dioctadecanoyl-sn-glycerol 3-phosphate + Phosphatidylglycerol (dioctadecanoyl, n-C18:0) | periplasm | - | - | -
PLIPA2A180pp: Phospholipase A2 (phosphatidate, n-C18:0) (periplasm) | H2O + 1,2-dioctadecanoyl-sn-glycerol 3-phosphate -> 1-octadecanoyl-sn-glycerol 3-phosphate + H+ + Octadecanoate (n-C18:0) | periplasm | 3.1.1.4 | - | -
LPLIPAL1A180pp: Lysophospholipase L1 (2-acylglycerophosphotidate, n-C18:0) (periplasm) | 1-octadecanoyl-sn-glycerol 3-phosphate + H2O -> Glycerol 3-phosphate + H+ + Octadecanoate (n-C18:0) | periplasm | 3.1.1.5 | SEED_fig_6666666_304741_peg_3220 | -
PLIPA1G180pp: Phospholipase A1 (phosphatidylglycerol, n-C18:0) (periplasm) | H2O + Phosphatidylglycerol (dioctadecanoyl, n-C18:0) -> 2-Acyl-sn-glycero-3-phosphoglycerol (n-C18:0) + H+ + Octadecanoate (n-C18:0) | periplasm | - | - | -
PLIPA2G180pp: Phospholipase A2 (phosphatidylglycerol, n-C18:0) (periplasm) | H2O + Phosphatidylglycerol (dioctadecanoyl, n-C18:0) -> 1-Acyl-sn-glycero-3-phosphoglycerol (n-C18:0) + H+ + Octadecanoate (n-C18:0) | periplasm | - | - | -
LPLIPAL1G180pp: Lysophospholipase L1 (2-acylglycerophosphoglycerol, n-C18:0) (periplasm) | 1-Acyl-sn-glycero-3-phosphoglycerol (n-C18:0) + H2O -> Glycerophosphoglycerol + H+ + Octadecanoate (n-C18:0) | periplasm | - | SEED_fig_6666666_304741_peg_3220 | -
CLPNS181pp: Cardiolipin synthase (periplasmic, n-C18:1) | 2 Phosphatidylglycerol (dioctadec-11-enoyl, n-C18:1) <-> Cardiolipin (tetraoctadec-11-enoyl, n-C18:1) + Glycerol | periplasm | - | SEED_fig_6666666_304741_peg_749 | -
CLPNH181pp: Cardiolipin hydrolase (periplasm, n-C18:1) | Cardiolipin (tetraoctadec-11-enoyl, n-C18:1) + H2O -> H+ + 1,2-dioctadec-11-enoyl-sn-glycerol 3-phosphate + Phosphatidylglycerol (dioctadec-11-enoyl, n-C18:1) | periplasm | - | - | -
PLIPA2A181pp: Phospholipase A2 (phosphatidate, n-C18:1) (periplasm) | H2O + 1,2-dioctadec-11-enoyl-sn-glycerol 3-phosphate -> 1-octadec-11-enoyl-sn-glycerol 3-phosphate + H+ + Octadecenoate (n-C18:1) | periplasm | - | - | -
LPLIPAL1A181pp: Lysophospholipase L1 (2-acylglycerophosphotidate, n-C18:1) (periplasm) | 1-octadec-11-enoyl-sn-glycerol 3-phosphate + H2O -> Glycerol 3-phosphate + H+ + Octadecenoate (n-C18:1) | periplasm | - | SEED_fig_6666666_304741_peg_3220 | -
PLIPA1G181pp: Phospholipase A1 (phosphatidylglycerol, n-C18:1) (periplasm) | H2O + Phosphatidylglycerol (dioctadec-11-enoyl, n-C18:1) -> 2-Acyl-sn-glycero-3-phosphoglycerol (n-C18:1) + H+ + Octadecenoate (n-C18:1) | periplasm | - | - | -
PGPP140pp: Phosphatidylglycerol phosphate phosphatase (periplasm, n-C14:0) | H2O + Phosphatidylglycerophosphate (ditetradecanoyl, n-C14:0) -> Phosphatidylglycerol (ditetradecanoyl, n-C14:0) + Phosphate | periplasm | - | SEED_fig_6666666_304741_peg_2730 | -
PGPP141pp: Phosphatidylglycerol phosphate phosphatase (periplasm, n-C14:1) | H2O + Phosphatidylglycerophosphate (ditetradec-7-enoyl, n-C14:1) -> Phosphatidylglycerol (ditetradec-7-enoyl, n-C14:1) + Phosphate | periplasm | - | SEED_fig_6666666_304741_peg_2730 | -
PGPP160pp: Phosphatidylglycerol phosphate phosphatase (periplasm, n-C16:0) | H2O + Phosphatidylglycerophosphate (dihexadecanoyl, n-C16:0) -> Phosphatidylglycerol (dihexadecanoyl, n-C16:0) + Phosphate | periplasm | 3.1.3.27 | SEED_fig_6666666_304741_peg_2730 | -
PGPP161pp: Phosphatidylglycerol phosphate phosphatase (periplasm, n-C16:1) | H2O + Phosphatidylglycerophosphate (dihexadec-9-enoyl, n-C16:1) -> Phosphatidylglycerol (dihexadec-9-enoyl, n-C16:1) + Phosphate | periplasm | 3.1.3.27 | SEED_fig_6666666_304741_peg_2730 | -
PGPP180pp: Phosphatidylglycerol phosphate phosphatase (periplasm, n-C18:0) | H2O + Phosphatidylglycerophosphate (dioctadecanoyl, n-C18:0) -> Phosphatidylglycerol (dioctadecanoyl, n-C18:0) + Phosphate | periplasm | 3.1.3.27 | SEED_fig_6666666_304741_peg_2730 | -
PGPP181pp: Phosphatidylglycerol phosphate phosphatase (periplasm, n-C18:1) | H2O + Phosphatidylglycerophosphate (dioctadec-11-enoyl, n-C18:1) -> Phosphatidylglycerol (dioctadec-11-enoyl, n-C18:1) + Phosphate | periplasm | 3.1.3.27 | SEED_fig_6666666_304741_peg_2730 | -
PLIPA1E120pp: Phospholipase A1 (phosphatidylethanolamine, n-C12:0) (periplasm) | H2O + Phosphatidylethanolamine (didodecanoyl, n-C12:0) -> 2-Acyl-sn-glycero-3-phosphoethanolamine (n-C12:0) + Dodecanoate (n-C12:0) + H+ | periplasm | - | - | -
PLIPA1E140pp: Phospholipase A1 (phosphatidylethanolamine, n-C14:0) (periplasm) | H2O + Phosphatidylethanolamine (ditetradecanoyl, n-C14:0) -> 2-Acyl-sn-glycero-3-phosphoethanolamine (n-C14:0) + H+ + Tetradecanoate (n-C14:0) | periplasm | - | - | -
PLIPA1E141pp: Phospholipase A1 (phosphatidylethanolamine, n-C14:1) (periplasm) | H2O + Phosphatidylethanolamine (ditetradec-7-enoyl, n-C14:1) -> 2-Acyl-sn-glycero-3-phosphoethanolamine (n-C14:1) + H+ + Tetradecenoate (n-C14:1) | periplasm | - | - | -
PLIPA1E161pp: Phospholipase A1 (phosphatidylethanolamine, n-C16:1) (periplasm) | H2O + Phosphatidylethanolamine (dihexadec-9enoyl, n-C16:1) -> 2-Acyl-sn-glycero-3-phosphoethanolamine (n-C16:1) + H+ + Hexadecenoate (n-C16:1) | periplasm | - | - | -
PLIPA1E181pp: Phospholipase A1 (phosphatidylethanolamine, n-C18:1) (periplasm) | H2O + Phosphatidylethanolamine (dioctadec-11-enoyl, n-C18:1) -> 2-Acyl-sn-glycero-3-phosphoethanolamine (n-C18:1) + H+ + Octadecenoate (n-C18:1) | periplasm | - | - | -
PLIPA2E120pp: Phospholipase A2 (phosphatidylethanolamine, n-C12:0) (periplasm) | H2O + Phosphatidylethanolamine (didodecanoyl, n-C12:0) -> 1-Acyl-sn-glycero-3-phosphoethanolamine (n-C12:0) + Dodecanoate (n-C12:0) + H+ | periplasm | - | - | -
LPLIPAL1E120pp: Lysophospholipase L1 (2-acylglycerophosphoethanolamine, n-C12:0) (periplasm) | 1-Acyl-sn-glycero-3-phosphoethanolamine (n-C12:0) + H2O -> Dodecanoate (n-C12:0) + Sn-Glycero-3-phosphoethanolamine + H+ | periplasm | - | SEED_fig_6666666_304741_peg_3220 | -
PLIPA2E160pp: Phospholipase A2 (phosphatidylethanolamine, n-C16:0) (periplasm) | H2O + Phosphatidylethanolamine (dihexadecanoyl, n-C16:0) -> 1-Acyl-sn-glycero-3-phosphoethanolamine (n-C16:0) + H+ + Hexadecanoate (n-C16:0) | periplasm | - | - | -
LPLIPAL1E160pp: Lysophospholipase L1 (2-acylglycerophosphoethanolamine, n-C16:0) (periplasm) | 1-Acyl-sn-glycero-3-phosphoethanolamine (n-C16:0) + H2O -> Sn-Glycero-3-phosphoethanolamine + H+ + Hexadecanoate (n-C16:0) | periplasm | - | SEED_fig_6666666_304741_peg_3220 | -
PLIPA2E180pp: Phospholipase A2 (phosphatidylethanolamine, n-C18:0) (periplasm) | H2O + Phosphatidylethanolamine (dioctadecanoyl, n-C18:0) -> 1-Acyl-sn-glycero-3-phosphoethanolamine (n-C18:0) + H+ + Octadecanoate (n-C18:0) | periplasm | - | - | -
LPLIPAL1E180pp: Lysophospholipase L1 (2-acylglycerophosphoethanolamine, n-C18:0) (periplasm) | 1-Acyl-sn-glycero-3-phosphoethanolamine (n-C18:0) + H2O -> Sn-Glycero-3-phosphoethanolamine + H+ + Octadecanoate (n-C18:0) | periplasm | - | SEED_fig_6666666_304741_peg_3220 | -
PLIPA2E181pp: Phospholipase A2 (phosphatidylethanolamine, n-C18:1) (periplasm) | H2O + Phosphatidylethanolamine (dioctadec-11-enoyl, n-C18:1) -> 1-Acyl-sn-glycero-3-phosphoethanolamine (n-C18:1) + H+ + Octadecenoate (n-C18:1) | periplasm | - | - | -
LPLIPAL1E181pp: Lysophospholipase L1 (2-acylglycerophosphoethanolamine, n-C18:1) (periplasm) | 1-Acyl-sn-glycero-3-phosphoethanolamine (n-C18:1) + H2O -> Sn-Glycero-3-phosphoethanolamine + H+ + Octadecenoate (n-C18:1) | periplasm | - | SEED_fig_6666666_304741_peg_3220 | -